# Biosynthesis of secondary metabolites - Caldicellulosiruptor changbaiensis (part 1 of 2)
KEGG pathway ccha01110
Organism: Caldicellulosiruptor changbaiensis (Prokaryotes > Bacteria > other Bacillota > Caldicellulosiruptor)
Genes are placed on KEGG's reference pathway by orthology. The organism may not use every step.
Class: Pathway map

## Valine/isoleucine biosynthesis, pyruvate => valine / 2-oxobutanoate => isoleucine (module M00019, complete in this genome)
1) Pyruvate <=> (S)-2-Acetolactate. (S)-2-Acetolactate + CO2 <=> 2 Pyruvate (R00226, EC 2.2.1.6). Catalysed by acetolactate synthase I/II/III large subunit: ilvB (ELD05_02615), ilvB (ELD05_10770); acetolactate synthase I/III small subunit: ilvN (ELD05_02620).
2) (S)-2-Acetolactate <=> 3-Hydroxy-3-methyl-2-oxobutanoic acid (R05071, EC 1.1.1.86). Catalysed by ketol-acid reductoisomerase: ilvC (ELD05_02625).
3) 3-Hydroxy-3-methyl-2-oxobutanoic acid <=> (R)-2,3-Dihydroxy-3-methylbutanoate. (R)-2,3-Dihydroxy-3-methylbutanoate + NADP+ <=> 3-Hydroxy-3-methyl-2-oxobutanoic acid + NADPH + H+ (R04440, EC 1.1.1.86). Catalysed by ketol-acid reductoisomerase: ilvC.
* Alternative to steps 2-3: (S)-2-Acetolactate => (R)-2,3-Dihydroxy-3-methylbutanoate. (R)-2,3-Dihydroxy-3-methylbutanoate + NADP+ <=> (S)-2-Acetolactate + NADPH + H+ (R04439, EC 1.1.1.86). Catalysed by ketol-acid reductoisomerase: ilvC.
4) (R)-2,3-Dihydroxy-3-methylbutanoate <=> 3-Methyl-2-oxobutanoic acid. (R)-2,3-Dihydroxy-3-methylbutanoate <=> 3-Methyl-2-oxobutanoic acid + H2O (R04441, EC 4.2.1.9). Catalysed by dihydroxy-acid dehydratase: ilvD (ELD05_10775).
5) 3-Methyl-2-oxobutanoic acid <=> L-Valine. L-Valine + 2-Oxoglutarate <=> 3-Methyl-2-oxobutanoic acid + L-Glutamate (R01214, EC 2.6.1.42). Catalysed by branched-chain amino acid aminotransferase: ilvE (ELD05_10780).
6) New starting compound: 2-Oxobutanoate <=> (S)-2-Aceto-2-hydroxybutanoate. Pyruvate + 2-Oxobutanoate <=> (S)-2-Aceto-2-hydroxybutanoate + CO2 (R08648, EC 2.2.1.6). Catalysed by acetolactate synthase I/II/III large subunit: ilvB; acetolactate synthase I/III small subunit: ilvN.
7) (S)-2-Aceto-2-hydroxybutanoate <=> (R)-3-Hydroxy-3-methyl-2-oxopentanoate (R05069, EC 1.1.1.86). Catalysed by ketol-acid reductoisomerase: ilvC.
8) (R)-3-Hydroxy-3-methyl-2-oxopentanoate <=> (R)-2,3-Dihydroxy-3-methylpentanoate. (R)-2,3-Dihydroxy-3-methylpentanoate + NADP+ <=> (R)-3-Hydroxy-3-methyl-2-oxopentanoate + NADPH + H+ (R05068, EC 1.1.1.86). Catalysed by ketol-acid reductoisomerase: ilvC.
9) (R)-2,3-Dihydroxy-3-methylpentanoate <=> (S)-3-Methyl-2-oxopentanoic acid. (R)-2,3-Dihydroxy-3-methylpentanoate <=> (S)-3-Methyl-2-oxopentanoic acid + H2O (R05070, EC 4.2.1.9). Catalysed by dihydroxy-acid dehydratase: ilvD.
10) (S)-3-Methyl-2-oxopentanoic acid <=> L-Isoleucine. L-Isoleucine + 2-Oxoglutarate <=> (S)-3-Methyl-2-oxopentanoic acid + L-Glutamate (R02199, EC 2.6.1.42). Catalysed by branched-chain amino acid aminotransferase: ilvE.

## Lysine biosynthesis, DAP aminotransferase pathway, aspartate => lysine (module M00527, complete in this genome)
1) L-Aspartate <=> 4-Phospho-L-aspartate. ATP + L-Aspartate <=> ADP + 4-Phospho-L-aspartate (R00480, EC 2.7.2.4). Catalysed by aspartate kinase: ELD05_09935.
2) 4-Phospho-L-aspartate <=> L-Aspartate 4-semialdehyde. L-Aspartate 4-semialdehyde + Orthophosphate + NADP+ <=> 4-Phospho-L-aspartate + NADPH + H+ (R02291, EC 1.2.1.11). Catalysed by aspartate-semialdehyde dehydrogenase: ELD05_08510.
3) L-Aspartate 4-semialdehyde <=> (2S,4S)-4-Hydroxy-2,3,4,5-tetrahydrodipicolinate. L-Aspartate 4-semialdehyde + Pyruvate <=> (2S,4S)-4-Hydroxy-2,3,4,5-tetrahydrodipicolinate + H2O (R10147, EC 4.3.3.7). Catalysed by 4-hydroxy-tetrahydrodipicolinate synthase: ELD05_08515.
4) (2S,4S)-4-Hydroxy-2,3,4,5-tetrahydrodipicolinate <=> 2,3,4,5-Tetrahydrodipicolinate. 2,3,4,5-Tetrahydrodipicolinate + NAD+ + H2O <=> (2S,4S)-4-Hydroxy-2,3,4,5-tetrahydrodipicolinate + NADH + H+ (R04198, EC 1.17.1.8). Catalysed by 4-hydroxy-tetrahydrodipicolinate reductase: ELD05_08520. Alternatively: 2,3,4,5-Tetrahydrodipicolinate + NADP+ + H2O <=> (2S,4S)-4-Hydroxy-2,3,4,5-tetrahydrodipicolinate + NADPH + H+ (R04199, EC 1.17.1.8). Catalysed by 4-hydroxy-tetrahydrodipicolinate reductase: ELD05_08520.
5) 2,3,4,5-Tetrahydrodipicolinate <=> LL-2,6-Diaminoheptanedioate. LL-2,6-Diaminoheptanedioate + 2-Oxoglutarate <=> 2,3,4,5-Tetrahydrodipicolinate + L-Glutamate + H2O (R07613, EC 2.6.1.83). Catalysed by LL-diaminopimelate aminotransferase: ELD05_11005.
6) LL-2,6-Diaminoheptanedioate <=> meso-2,6-Diaminoheptanedioate (R02735, EC 5.1.1.7). Catalysed by diaminopimelate epimerase: ELD05_03585.
7) meso-2,6-Diaminoheptanedioate <=> L-Lysine. meso-2,6-Diaminoheptanedioate <=> L-Lysine + CO2 (R00451, EC 4.1.1.20). Catalysed by diaminopimelate decarboxylase: lysA (ELD05_10215).

## Tryptophan biosynthesis, chorismate => tryptophan (module M00023, complete in this genome)
1) Chorismate <=> Anthranilate. Chorismate + Ammonia <=> Anthranilate + Pyruvate + H2O (R00985, EC 4.1.3.27). Catalysed by anthranilate synthase component I: ELD05_04945; anthranilate synthase component II: ELD05_04950. Alternatively: Chorismate + L-Glutamine <=> Anthranilate + Pyruvate + L-Glutamate (R00986, EC 4.1.3.27). Catalysed by anthranilate synthase component I: ELD05_04945; anthranilate synthase component II: ELD05_04950.
2) Anthranilate <=> N-(5-Phospho-D-ribosyl)anthranilate. N-(5-Phospho-D-ribosyl)anthranilate + Diphosphate <=> Anthranilate + 5-Phospho-alpha-D-ribose 1-diphosphate (R01073, EC 2.4.2.18). Catalysed by anthranilate phosphoribosyltransferase: trpD (ELD05_04955).
3) N-(5-Phospho-D-ribosyl)anthranilate <=> 1-(2-Carboxyphenylamino)-1-deoxy-D-ribulose 5-phosphate (R03509, EC 5.3.1.24). Catalysed by phosphoribosylanthranilate isomerase: ELD05_04965.
4) 1-(2-Carboxyphenylamino)-1-deoxy-D-ribulose 5-phosphate <=> Indoleglycerol phosphate. 1-(2-Carboxyphenylamino)-1-deoxy-D-ribulose 5-phosphate <=> Indoleglycerol phosphate + CO2 + H2O (R03508, EC 4.1.1.48). Catalysed by indole-3-glycerol phosphate synthase: trpC (ELD05_04960).
5) Indoleglycerol phosphate <=> L-Tryptophan. L-Serine + Indoleglycerol phosphate <=> L-Tryptophan + D-Glyceraldehyde 3-phosphate + H2O (R02722, EC 4.2.1.20). Catalysed by tryptophan synthase alpha chain: ELD05_04975; tryptophan synthase beta chain: trpB (ELD05_04970).

## Threonine biosynthesis, aspartate => homoserine => threonine (module M00018, complete in this genome)
1) L-Aspartate <=> 4-Phospho-L-aspartate. Reaction R00480 (ELD05_09935), as in step 1 of module M00527.
2) 4-Phospho-L-aspartate <=> L-Aspartate 4-semialdehyde. Reaction R02291 (ELD05_08510), as in step 2 of module M00527.
3) L-Aspartate 4-semialdehyde <=> L-Homoserine. L-Homoserine + NAD+ <=> L-Aspartate 4-semialdehyde + NADH + H+ (R01773, EC 1.1.1.3). Catalysed by homoserine dehydrogenase: ELD05_09925. Alternatively: L-Homoserine + NADP+ <=> L-Aspartate 4-semialdehyde + NADPH + H+ (R01775, EC 1.1.1.3). Catalysed by homoserine dehydrogenase: ELD05_09925.
4) L-Homoserine <=> O-Phospho-L-homoserine. ATP + L-Homoserine <=> ADP + O-Phospho-L-homoserine (R01771, EC 2.7.1.39). Catalysed by homoserine kinase: ELD05_09930.
5) O-Phospho-L-homoserine <=> L-Threonine. O-Phospho-L-homoserine + H2O <=> L-Threonine + Orthophosphate (R01466, EC 4.2.3.1). Catalysed by threonine synthase: ELD05_03070.

## Leucine biosynthesis, 2-oxoisovalerate => 2-oxoisocaproate (module M00432, complete in this genome)
1) 3-Methyl-2-oxobutanoic acid + Acetyl-CoA <=> alpha-Isopropylmalate. alpha-Isopropylmalate + CoA <=> Acetyl-CoA + 3-Methyl-2-oxobutanoic acid + H2O (R01213, EC 2.3.3.13). Catalysed by 2-isopropylmalate synthase: ELD05_02630, ELD05_02635.
2) alpha-Isopropylmalate <=> (2R,3S)-3-Isopropylmalate. alpha-Isopropylmalate <=> 2-Isopropylmaleate + H2O (R03968, EC 4.2.1.33). Catalysed by 3-isopropylmalate/(R)-2-methylmalate dehydratase large subunit: leuC (ELD05_03670); 3-isopropylmalate/(R)-2-methylmalate dehydratase small subunit: leuD (ELD05_03675). Then: (2R,3S)-3-Isopropylmalate <=> 2-Isopropylmaleate + H2O (R04001, EC 4.2.1.33). Catalysed by 3-isopropylmalate/(R)-2-methylmalate dehydratase large subunit: leuC; 3-isopropylmalate/(R)-2-methylmalate dehydratase small subunit: leuD.
3) (2R,3S)-3-Isopropylmalate => 4-Methyl-2-oxopentanoate. (2R,3S)-3-Isopropylmalate + NAD+ <=> (2S)-2-Isopropyl-3-oxosuccinate + NADH + H+ (R04426, EC 1.1.1.85). Catalysed by 3-isopropylmalate dehydrogenase: leuB (ELD05_03680). Then: 4-Methyl-2-oxopentanoate + CO2 <=> (2S)-2-Isopropyl-3-oxosuccinate (R01652). Non-enzymatic.

## dTDP-L-Rha biosynthesis, Glc-1P => dTDP-L-Rha (module M00793, complete in this genome)
1) D-Glucose 1-phosphate <=> dTDP-glucose. dTTP + D-Glucose 1-phosphate <=> Diphosphate + dTDP-glucose (R02328, EC 2.7.7.24). Catalysed by glucose-1-phosphate thymidylyltransferase: rfbA (ELD05_13570).
2) dTDP-glucose <=> dTDP-4-oxo-6-deoxy-D-glucose. dTDP-glucose <=> dTDP-4-oxo-6-deoxy-D-glucose + H2O (R06513, EC 4.2.1.46). Catalysed by dTDP-glucose 4,6-dehydratase: rfbB (ELD05_13555).
3) dTDP-4-oxo-6-deoxy-D-glucose <=> dTDP-4-dehydro-beta-L-rhamnose (R06514, EC 5.1.3.13). Catalysed by dTDP-4-dehydrorhamnose 3,5-epimerase: rfbC (ELD05_13565).
4) dTDP-4-dehydro-beta-L-rhamnose <=> dTDP-L-rhamnose. dTDP-L-rhamnose + NADP+ <=> dTDP-4-dehydro-beta-L-rhamnose + NADPH + H+ (R02777, EC 1.1.1.133). Catalysed by dTDP-4-dehydrorhamnose reductase: rfbD (ELD05_13560).

## Cysteine biosynthesis, serine => cysteine (module M00021, complete in this genome)
1) L-Serine <=> O-Acetyl-L-serine. L-Serine + Acetyl-CoA <=> O-Acetyl-L-serine + CoA (R00586, EC 2.3.1.30). Catalysed by serine O-acetyltransferase: cysE (ELD05_11375).
2) O-Acetyl-L-serine + Hydrogen sulfide <=> L-Cysteine. O-Acetyl-L-serine + Hydrogen sulfide <=> L-Cysteine + Acetate (R00897, EC 2.5.1.47). Catalysed by cysteine synthase: cysK (ELD05_07645).

## Histidine biosynthesis, PRPP => histidine (module M00026, partly present)
1) 5-Phospho-alpha-D-ribose 1-diphosphate <=> 1-(5-Phospho-D-ribosyl)-ATP. 1-(5-Phospho-D-ribosyl)-ATP + Diphosphate <=> ATP + 5-Phospho-alpha-D-ribose 1-diphosphate (R01071, EC 2.4.2.17). Catalysed by ATP phosphoribosyltransferase: ELD05_06020; ATP phosphoribosyltransferase regulatory subunit: ELD05_06015.
2) 1-(5-Phospho-D-ribosyl)-ATP <=> Phosphoribosyl-AMP. 1-(5-Phospho-D-ribosyl)-ATP + H2O <=> Phosphoribosyl-AMP + Diphosphate (R04035, EC 3.6.1.31). Catalysed by phosphoribosyl-AMP cyclohydrolase / phosphoribosyl-ATP pyrophosphohydrolase: ELD05_06055.
3) Phosphoribosyl-AMP <=> 5-(5-Phospho-D-ribosylaminoformimino)-1-(5-phosphoribosyl)-imidazole-4-carboxamide. Phosphoribosyl-AMP + H2O <=> 5-(5-Phospho-D-ribosylaminoformimino)-1-(5-phosphoribosyl)-imidazole-4-carboxamide (R04037, EC 3.5.4.19). Catalysed by phosphoribosyl-AMP cyclohydrolase / phosphoribosyl-ATP pyrophosphohydrolase: ELD05_06055.
4) 5-(5-Phospho-D-ribosylaminoformimino)-1-(5-phosphoribosyl)-imidazole-4-carboxamide <=> N-(5'-Phospho-D-1'-ribulosylformimino)-5-amino-1-(5''-phospho-D-ribosyl)-4-imidazolecarboxamide (R04640, EC 5.3.1.16). Catalysed by phosphoribosylformimino-5-aminoimidazole carboxamide ribotide isomerase: hisA (ELD05_06045).
5) N-(5'-Phospho-D-1'-ribulosylformimino)-5-amino-1-(5''-phospho-D-ribosyl)-4-imidazolecarboxamide <=> D-erythro-1-(Imidazol-4-yl)glycerol 3-phosphate. N-(5'-Phospho-D-1'-ribulosylformimino)-5-amino-1-(5''-phospho-D-ribosyl)-4-imidazolecarboxamide + L-Glutamine <=> D-erythro-1-(Imidazol-4-yl)glycerol 3-phosphate + 1-(5'-Phosphoribosyl)-5-amino-4-imidazolecarboxamide + L-Glutamate (R04558, EC 4.3.2.10). Catalysed by imidazole glycerol-phosphate synthase subunit HisF: hisF (ELD05_06050); imidazole glycerol-phosphate synthase subunit HisH: hisH (ELD05_06040).
6) D-erythro-1-(Imidazol-4-yl)glycerol 3-phosphate <=> 3-(Imidazol-4-yl)-2-oxopropyl phosphate. Reaction R03457. No gene is listed for this step.
7) 3-(Imidazol-4-yl)-2-oxopropyl phosphate <=> L-Histidinol phosphate. L-Histidinol phosphate + 2-Oxoglutarate <=> 3-(Imidazol-4-yl)-2-oxopropyl phosphate + L-Glutamate (R03243, EC 2.6.1.9). Catalysed by histidinol-phosphate aminotransferase: ELD05_04170, hisC (ELD05_06030).
8) L-Histidinol phosphate <=> L-Histidinol. L-Histidinol phosphate + H2O <=> L-Histidinol + Orthophosphate (R03013, EC 3.1.3.15). Catalysed by histidinol-phosphatase (PHP family): ELD05_04845.
9) L-Histidinol <=> L-Histidinal. L-Histidinol + NAD+ <=> L-Histidinal + NADH + H+ (R03012, EC 1.1.1.23). Catalysed by histidinol dehydrogenase: hisD (ELD05_06025).
10) L-Histidinal <=> L-Histidine. L-Histidinal + H2O + NAD+ <=> L-Histidine + NADH + H+ (R01163, EC 1.1.1.23). Catalysed by histidinol dehydrogenase: hisD.

## Riboflavin biosynthesis, plants and bacteria, GTP => riboflavin/FMN/FAD (module M00125, partly present)
1) GTP <=> 2,5-Diamino-6-(5-phospho-D-ribosylamino)pyrimidin-4(3H)-one. GTP + 4 H2O <=> Formate + 2,5-Diamino-6-(5-phospho-D-ribosylamino)pyrimidin-4(3H)-one + 2 Orthophosphate (R00425, EC 3.5.4.25). Catalysed by 3,4-dihydroxy 2-butanone 4-phosphate synthase / GTP cyclohydrolase II: ribB (ELD05_10905).
2) 2,5-Diamino-6-(5-phospho-D-ribosylamino)pyrimidin-4(3H)-one <=> 5-Amino-6-(5'-phosphoribosylamino)uracil. 2,5-Diamino-6-(5-phospho-D-ribosylamino)pyrimidin-4(3H)-one + H2O <=> 5-Amino-6-(5'-phosphoribosylamino)uracil + Ammonia (R03459, EC 3.5.4.26). Catalysed by diaminohydroxyphosphoribosylaminopyrimidine deaminase / 5-amino-6-(5-phosphoribosylamino)uracil reductase: ribD (ELD05_10895).
3) 5-Amino-6-(5'-phosphoribosylamino)uracil <=> 5-Amino-6-(5'-phospho-D-ribitylamino)uracil. 5-Amino-6-(5'-phospho-D-ribitylamino)uracil + NADP+ <=> 5-Amino-6-(5'-phosphoribosylamino)uracil + NADPH + H+ (R03458, EC 1.1.1.193). Catalysed by diaminohydroxyphosphoribosylaminopyrimidine deaminase / 5-amino-6-(5-phosphoribosylamino)uracil reductase: ribD.
4) 5-Amino-6-(5'-phospho-D-ribitylamino)uracil <=> 5-Amino-6-(1-D-ribitylamino)uracil. Reaction R07280. No gene is listed for this step.
5) New starting compound: D-Ribulose 5-phosphate <=> L-3,4-Dihydroxybutan-2-one 4-phosphate. D-Ribulose 5-phosphate <=> L-3,4-Dihydroxybutan-2-one 4-phosphate + Formate (R07281, EC 4.1.99.12). Catalysed by 3,4-dihydroxy 2-butanone 4-phosphate synthase / GTP cyclohydrolase II: ribB.
6) 5-Amino-6-(1-D-ribitylamino)uracil + L-3,4-Dihydroxybutan-2-one 4-phosphate <=> 6,7-Dimethyl-8-(D-ribityl)lumazine. 5-Amino-6-(1-D-ribitylamino)uracil + L-3,4-Dihydroxybutan-2-one 4-phosphate <=> 6,7-Dimethyl-8-(D-ribityl)lumazine + 2 H2O + Orthophosphate (R04457, EC 2.5.1.78). Catalysed by 6,7-dimethyl-8-ribityllumazine synthase: ELD05_10910.
7) 6,7-Dimethyl-8-(D-ribityl)lumazine <=> Riboflavin. 2 6,7-Dimethyl-8-(D-ribityl)lumazine <=> Riboflavin + 5-Amino-6-(1-D-ribitylamino)uracil (R00066, EC 2.5.1.9). Catalysed by riboflavin synthase: ELD05_10900.
8) Riboflavin <=> FMN. ATP + Riboflavin <=> ADP + FMN (R00549, EC 2.7.1.26). Catalysed by riboflavin kinase / FMN adenylyltransferase: ELD05_05820.
9) FMN <=> FAD. ATP + FMN <=> Diphosphate + FAD (R00161, EC 2.7.7.2). Catalysed by riboflavin kinase / FMN adenylyltransferase: ELD05_05820.

## Heme biosynthesis, plants and bacteria, glutamate => heme (module M00121, partly present)
1) L-Glutamate <=> L-Glutamyl-tRNA(Glu). tRNA(Glu) + L-Glutamate + ATP <=> L-Glutamyl-tRNA(Glu) + Diphosphate + AMP (R05578, EC 6.1.1.17). Catalysed by glutamyl-tRNA synthetase: ELD05_05230.
2) L-Glutamyl-tRNA(Glu) <=> (S)-4-Amino-5-oxopentanoate. L-Glutamyl-tRNA(Glu) + NADPH + H+ <=> (S)-4-Amino-5-oxopentanoate + tRNA(Glu) + NADP+ (R04109, EC 1.2.1.70). Catalysed by glutamyl-tRNA reductase: ELD05_08095.
3) (S)-4-Amino-5-oxopentanoate <=> 5-Aminolevulinate. 5-Aminolevulinate <=> (S)-4-Amino-5-oxopentanoate (R02272, EC 5.4.3.8). Catalysed by glutamate-1-semialdehyde 2,1-aminomutase: hemL (ELD05_08070).
4) 5-Aminolevulinate <=> Porphobilinogen. 2 5-Aminolevulinate <=> Porphobilinogen + 2 H2O (R00036, EC 4.2.1.24). Catalysed by porphobilinogen synthase: hemB (ELD05_08075).
5) Porphobilinogen <=> Hydroxymethylbilane. 4 Porphobilinogen + H2O <=> Hydroxymethylbilane + 4 Ammonia (R00084, EC 2.5.1.61). Catalysed by hydroxymethylbilane synthase: ELD05_08085.
6) Hydroxymethylbilane <=> Uroporphyrinogen III. Hydroxymethylbilane <=> Uroporphyrinogen III + H2O (R03165, EC 4.2.1.75). Catalysed by uroporphyrinogen III methyltransferase / synthase: cobA (ELD05_08080).
7) Uroporphyrinogen III <=> Coproporphyrinogen III. Uroporphyrinogen III <=> Coproporphyrinogen III + 4 CO2 (R03197, EC 4.1.1.37). Catalysed by uroporphyrinogen decarboxylase: ELD05_04180.
8) Coproporphyrinogen III <=> Protoporphyrinogen IX. Reaction R03220 or R06895. No gene is listed for this step.
9) Protoporphyrinogen IX => Protoporphyrin. Reaction R03222 or R09489 or R12605. No gene is listed for this step.
10) Protoporphyrin <=> Heme. Reaction R00310. No gene is listed for this step.

## C5 isoprenoid biosynthesis, non-mevalonate pathway (module M00096, partly present)
1) D-Glyceraldehyde 3-phosphate + Pyruvate <=> 1-Deoxy-D-xylulose 5-phosphate. Pyruvate + D-Glyceraldehyde 3-phosphate <=> 1-Deoxy-D-xylulose 5-phosphate + CO2 (R05636, EC 2.2.1.7). Catalysed by 1-deoxy-D-xylulose-5-phosphate synthase: dxs (ELD05_07035).
2) 1-Deoxy-D-xylulose 5-phosphate <=> 2-C-Methyl-D-erythritol 4-phosphate. 2-C-Methyl-D-erythritol 4-phosphate + NADP+ <=> 1-Deoxy-D-xylulose 5-phosphate + NADPH + H+ (R05688, EC 1.1.1.267). Catalysed by 1-deoxy-D-xylulose-5-phosphate reductoisomerase: ELD05_09250.
3) 2-C-Methyl-D-erythritol 4-phosphate <=> 4-(Cytidine 5'-diphospho)-2-C-methyl-D-erythritol. 2-C-Methyl-D-erythritol 4-phosphate + CTP <=> 4-(Cytidine 5'-diphospho)-2-C-methyl-D-erythritol + Diphosphate (R05633, EC 2.7.7.60). Catalysed by 2-C-methyl-D-erythritol 4-phosphate cytidylyltransferase: ispD (ELD05_05095).
4) 4-(Cytidine 5'-diphospho)-2-C-methyl-D-erythritol <=> 2-Phospho-4-(cytidine 5'-diphospho)-2-C-methyl-D-erythritol. 4-(Cytidine 5'-diphospho)-2-C-methyl-D-erythritol + ATP <=> 2-Phospho-4-(cytidine 5'-diphospho)-2-C-methyl-D-erythritol + ADP (R05634, EC 2.7.1.148). Catalysed by 4-diphosphocytidyl-2-C-methyl-D-erythritol kinase: ELD05_05005.
5) 2-Phospho-4-(cytidine 5'-diphospho)-2-C-methyl-D-erythritol <=> 2-C-Methyl-D-erythritol 2,4-cyclodiphosphate. 2-Phospho-4-(cytidine 5'-diphospho)-2-C-methyl-D-erythritol <=> 2-C-Methyl-D-erythritol 2,4-cyclodiphosphate + CMP (R05637, EC 4.6.1.12). Catalysed by 2-C-methyl-D-erythritol 2,4-cyclodiphosphate synthase: ELD05_08495.
6) 2-C-Methyl-D-erythritol 2,4-cyclodiphosphate <=> 1-Hydroxy-2-methyl-2-butenyl 4-diphosphate. 2-C-Methyl-D-erythritol 2,4-cyclodiphosphate + 2 Reduced ferredoxin <=> 1-Hydroxy-2-methyl-2-butenyl 4-diphosphate + H2O + 2 Oxidized ferredoxin (R08689, EC 1.17.7.1). Catalysed by (E)-4-hydroxy-3-methylbut-2-enyl-diphosphate synthase: ELD05_09240. Alternatively: 1-Hydroxy-2-methyl-2-butenyl 4-diphosphate + H2O + Oxidized flavodoxin <=> 2-C-Methyl-D-erythritol 2,4-cyclodiphosphate + Reduced flavodoxin (R10859, EC 1.17.7.3). Catalysed by (E)-4-hydroxy-3-methylbut-2-enyl-diphosphate synthase: ELD05_09240.
7) 1-Hydroxy-2-methyl-2-butenyl 4-diphosphate <=> Isopentenyl diphosphate. Reaction R05884. No gene is listed for this step.
8) Isopentenyl diphosphate <=> Dimethylallyl diphosphate. Reaction R01123. No gene is listed for this step.

## Siroheme biosynthesis, glutamyl-tRNA => siroheme (module M00846, partly present)
1) L-Glutamyl-tRNA(Glu) <=> (S)-4-Amino-5-oxopentanoate. Reaction R04109 (ELD05_08095), as in step 2 of module M00121.
2) (S)-4-Amino-5-oxopentanoate <=> 5-Aminolevulinate. Reaction R02272 (hemL), as in step 3 of module M00121.
3) 5-Aminolevulinate <=> Porphobilinogen. Reaction R00036 (hemB), as in step 4 of module M00121.
4) Porphobilinogen <=> Hydroxymethylbilane. Reaction R00084 (ELD05_08085), as in step 5 of module M00121.
5) Hydroxymethylbilane <=> Uroporphyrinogen III. Reaction R03165 (cobA), as in step 6 of module M00121.
6) Uroporphyrinogen III <=> Precorrin 2. 2 S-Adenosyl-L-methionine + Uroporphyrinogen III <=> 2 S-Adenosyl-L-homocysteine + Precorrin 2 (R03194, EC 2.1.1.107). Catalysed by uroporphyrinogen III methyltransferase / synthase: cobA.
7) Precorrin 2 <=> Sirohydrochlorin. Precorrin 2 + NAD+ <=> Sirohydrochlorin + NADH + H+ (R03947, EC 1.3.1.76). Catalysed by precorrin-2 dehydrogenase: ELD05_08090.
8) Sirohydrochlorin <=> Siroheme. Reaction R02864. No gene is listed for this step.

## Shikimate pathway, phosphoenolpyruvate + erythrose-4P => chorismate (module M00022, partly present)
1) Phosphoenolpyruvate + D-Erythrose 4-phosphate <=> 2-Dehydro-3-deoxy-D-arabino-heptonate 7-phosphate. Phosphoenolpyruvate + D-Erythrose 4-phosphate + H2O <=> 2-Dehydro-3-deoxy-D-arabino-heptonate 7-phosphate + Orthophosphate (R01826, EC 2.5.1.54). Catalysed by 3-deoxy-7-phosphoheptulonate synthase: aroF (ELD05_04165).
2) 2-Dehydro-3-deoxy-D-arabino-heptonate 7-phosphate <=> 3-Dehydroquinate. 2-Dehydro-3-deoxy-D-arabino-heptonate 7-phosphate <=> 3-Dehydroquinate + Orthophosphate (R03083, EC 4.2.3.4). Catalysed by 3-dehydroquinate synthase: aroB (ELD05_06730).
3) 3-Dehydroquinate <=> 3-Dehydroshikimate. 3-Dehydroquinate <=> 3-Dehydroshikimate + H2O (R03084, EC 4.2.1.10). Catalysed by 3-dehydroquinate dehydratase II: aroQ (ELD05_04935).
4) 3-Dehydroshikimate <=> Shikimate. Reaction R02413. No gene is listed for this step.
5) Shikimate <=> Shikimate 3-phosphate. ATP + Shikimate <=> ADP + Shikimate 3-phosphate (R02412, EC 2.7.1.71). Catalysed by shikimate kinase: ELD05_04925.
6) Shikimate 3-phosphate <=> 5-O-(1-Carboxyvinyl)-3-phosphoshikimate. Phosphoenolpyruvate + Shikimate 3-phosphate <=> Orthophosphate + 5-O-(1-Carboxyvinyl)-3-phosphoshikimate (R03460, EC 2.5.1.19). Catalysed by 3-phosphoshikimate 1-carboxyvinyltransferase: aroA (ELD05_04155).
7) 5-O-(1-Carboxyvinyl)-3-phosphoshikimate <=> Chorismate. 5-O-(1-Carboxyvinyl)-3-phosphoshikimate <=> Chorismate + Orthophosphate (R01714, EC 4.2.3.5). Catalysed by chorismate synthase: ELD05_07080.

## Ornithine-ammonia cycle (module M00978, partly present)
1) Ammonia <=> L-Glutamine. ATP + L-Glutamate + Ammonia <=> ADP + Orthophosphate + L-Glutamine (R00253, EC 6.3.1.2). Catalysed by glutamine synthetase: glnA (ELD05_03020).
2) L-Glutamine <=> Carbamoyl phosphate. 2 ATP + L-Glutamine + HCO3- + H2O <=> 2 ADP + Orthophosphate + L-Glutamate + Carbamoyl phosphate (R00575, EC 6.3.5.5). Catalysed by carbamoyl-phosphate synthase large subunit: carB (ELD05_04985), ELD05_06570; carbamoyl-phosphate synthase small subunit: ELD05_04990.
3) Carbamoyl phosphate <=> L-Citrulline. Carbamoyl phosphate + L-Ornithine <=> Orthophosphate + L-Citrulline (R01398, EC 2.1.3.3). Catalysed by ornithine carbamoyltransferase: argF (ELD05_04980).
4) L-Citrulline <=> N-(L-Arginino)succinate. ATP + L-Citrulline + L-Aspartate <=> AMP + Diphosphate + N-(L-Arginino)succinate (R01954, EC 6.3.4.5). Catalysed by argininosuccinate synthase: ELD05_07225.
5) N-(L-Arginino)succinate <=> L-Arginine. N-(L-Arginino)succinate <=> Fumarate + L-Arginine (R01086, EC 4.3.2.1). Catalysed by argininosuccinate lyase: argH (ELD05_07230).
6) L-Arginine <=> CO2 + Ammonia. Reaction R13308. No gene is listed for this step.

## Pantothenate biosynthesis, valine/L-aspartate => pantothenate (module M00119, partly present)
1) L-Valine <=> 3-Methyl-2-oxobutanoic acid. Reaction R01214 (ilvE), as in step 5 of module M00019.
2) 3-Methyl-2-oxobutanoic acid <=> 2-Dehydropantoate. 5,10-Methylenetetrahydrofolate + 3-Methyl-2-oxobutanoic acid + H2O <=> Tetrahydrofolate + 2-Dehydropantoate (R01226, EC 2.1.2.11). Catalysed by 3-methyl-2-oxobutanoate hydroxymethyltransferase: panB (ELD05_04090).
3) 2-Dehydropantoate <=> (R)-Pantoate. Reaction R02472. No gene is listed for this step.
4) New starting compound: L-Aspartate <=> beta-Alanine. L-Aspartate <=> beta-Alanine + CO2 (R00489, EC 4.1.1.11). Catalysed by aspartate 1-decarboxylase: ELD05_04100.
5) (R)-Pantoate + beta-Alanine <=> Pantothenate. ATP + (R)-Pantoate + beta-Alanine <=> AMP + Diphosphate + Pantothenate (R02473, EC 6.3.2.1). Catalysed by pantoate--beta-alanine ligase: ELD05_04095.

## Phenylalanine biosynthesis, chorismate => phenylpyruvate => phenylalanine (module M00024, partly present)
1) Chorismate <=> Prephenate (R01715, EC 5.4.99.5). Catalysed by chorismate mutase: aroH (ELD05_06855); chorismate mutase: ELD05_09920.
2) Prephenate <=> Phenylpyruvate. Prephenate <=> Phenylpyruvate + H2O + CO2 (R01373, EC 4.2.1.51). Catalysed by prephenate dehydratase: pheA (ELD05_04340).
3) Phenylpyruvate <=> L-Phenylalanine. L-Phenylalanine + 2-Oxoglutarate <=> Phenylpyruvate + L-Glutamate (R00694, EC 2.6.1.1, 2.6.1.9). Catalysed by aspartate aminotransferase: ELD05_08545; histidinol-phosphate aminotransferase: ELD05_04170, hisC.

## C10-C20 isoprenoid biosynthesis, bacteria (module M00364, partly present)
1) Dimethylallyl diphosphate + Isopentenyl diphosphate <=> Geranyl diphosphate. Dimethylallyl diphosphate + Isopentenyl diphosphate <=> Diphosphate + Geranyl diphosphate (R01658, EC 2.5.1.1). Catalysed by geranylgeranyl diphosphate synthase, type II: ELD05_05535.
2) Geranyl diphosphate + Isopentenyl diphosphate <=> trans,trans-Farnesyl diphosphate. Geranyl diphosphate + Isopentenyl diphosphate <=> Diphosphate + trans,trans-Farnesyl diphosphate (R02003, EC 2.5.1.10). Catalysed by geranylgeranyl diphosphate synthase, type II: ELD05_05535.
3) trans,trans-Farnesyl diphosphate + Isopentenyl diphosphate <=> Geranylgeranyl diphosphate. trans,trans-Farnesyl diphosphate + Isopentenyl diphosphate <=> Diphosphate + Geranylgeranyl diphosphate (R02061, EC 2.5.1.29). Catalysed by geranylgeranyl diphosphate synthase, type II: ELD05_05535.

## Trehalose biosynthesis, D-glucose-1P => trehalose (module M00565, partly present)
1) D-Glucose 1-phosphate <=> ADP-glucose. ATP + D-Glucose 1-phosphate <=> Diphosphate + ADP-glucose (R00948, EC 2.7.7.27). Catalysed by glucose-1-phosphate adenylyltransferase: ELD05_10950, glgD (ELD05_10955).
2) ADP-glucose <=> Amylose. ADP-glucose + Amylose <=> ADP + Amylose (R02421, EC 2.4.1.21). Catalysed by starch synthase: glgA (ELD05_10960).
3) Amylose <=> Starch (R02110, EC 2.4.1.18). Catalysed by 1,4-alpha-glucan branching enzyme: glgB (ELD05_10945).
4) Starch <=> Maltodextrin. Reaction R11261. No gene is listed for this step.
5) Maltodextrin <=> 1-alpha-D-[(1->4)-alpha-D-Glucosyl](n-1)-alpha-D-glucopyranoside. Reaction R01824. No gene is listed for this step.
6) 1-alpha-D-[(1->4)-alpha-D-Glucosyl](n-1)-alpha-D-glucopyranoside <=> alpha,alpha-Trehalose. Reaction R11256. No gene is listed for this step.

## Further reactions
* Glycine <=> L-Serine. 5,10-Methylenetetrahydrofolate + Glycine + H2O <=> Tetrahydrofolate + L-Serine (R00945, EC 2.1.2.1). Catalysed by glycine hydroxymethyltransferase: ELD05_05845.
* Hydroxypyruvate <=> D-Glycerate. D-Glycerate + NAD+ <=> Hydroxypyruvate + NADH + H+ (R01388, EC 1.1.1.26). Catalysed by glyoxylate reductase: ELD05_01640.
* Glycine <=> Ammonia. Glycine + Tetrahydrofolate + NAD+ <=> 5,10-Methylenetetrahydrofolate + Ammonia + CO2 + NADH + H+ (R01221, EC 1.4.1.27). Catalysed by dihydrolipoyl dehydrogenase: lpdA (ELD05_10555).
* D-Fructose 6-phosphate <=> D-Mannose 6-phosphate. D-Mannose 6-phosphate <=> D-Fructose 6-phosphate (R00772, EC 5.3.1.8). Catalysed by glucose/mannose-6-phosphate isomerase: ELD05_02875.
* D-Mannose 6-phosphate <=> D-Mannose 1-phosphate (R01818, EC 5.4.2.8). Catalysed by mannose-1-phosphate guanylyltransferase / phosphomannomutase: ELD05_00715.
